One subsystem of tl1_transposed_filled_constrained (YahyaFarooqi/AntiGEM), a genome-scale metabolic model of Bacillus subtilis subsp. subtilis str. 168: 7 reactions and 9 genes.
The model file names no subsystems; reactions are grouped by the subsystem or pathway that their identifiers have in BiGG, VMH, KEGG or MetaCyc, so a group may be only a fragment of its pathway.

1. B-ketoacyl synthetase (Iso-C14:0), EC 2.3.1.41
   14 H+ + Isobutyryl-CoA + 5 Malonyl CoA + 10 NADPH → 5 CO2 + 6 CoA + Fatty acid (Iso-C14:0) + 4 H2O + 10 NADP+  (cytosol)
   Genes: (fabD and fabF and fabG and fabHA and fabI and ycsD) or (fabD and fabF and fabG and fabHB and fabL and fabZ)

2. B-ketoacyl synthetase (octadecanoate), EC 2.3.1.41
   Acetyl-CoA + 23 H+ + 8 Malonyl CoA + 16 NADPH → 8 CO2 + 9 CoA + 7 H2O + 16 NADP+ + Octadecanoate (n-C18:0)  (cytosol)
   Genes: (fabD and fabF and fabG and fabHA and fabI and ycsD) or (fabD and fabF and fabG and fabHB and fabL and fabZ)

3. B-ketoacyl synthetase (Iso-C15:0), EC 2.3.1.41
   14 H+ + Isovaleryl-CoA + 5 Malonyl CoA + 10 NADPH → 5 CO2 + 6 CoA + Fatty acid (Iso-C15:0) + 4 H2O + 10 NADP+  (cytosol)
   Genes: (fabD and fabF and fabG and fabHB and fabL and fabZ) or (fabD and fabF and fabG and fabHA and fabI and ycsD)

4. B-ketoacyl synthetase (Anteiso-C15:0), EC 2.3.1.41
   2-Methylbutanoyl-CoA + 14 H+ + 5 Malonyl CoA + 10 NADPH → 5 CO2 + 6 CoA + Fatty acid (Anteiso-C15:0) + 4 H2O + 10 NADP+  (cytosol)
   Genes: (fabD and fabF and fabG and fabHA and fabI and ycsD) or (fabD and fabF and fabG and fabHB and fabL and fabZ)

5. B-ketoacyl synthetase (Iso-C16:0), EC 2.3.1.41
   17 H+ + Isobutyryl-CoA + 6 Malonyl CoA + 12 NADPH → 6 CO2 + 7 CoA + Fatty acid (iso-C16:0) + 5 H2O + 12 NADP+  (cytosol)
   Genes: (fabD and fabF and fabG and fabHA and fabI and ycsD) or (fabD and fabF and fabG and fabHB and fabL and fabZ)

6. B-ketoacyl synthetase (Iso-C17:0), EC 2.3.1.41
   17 H+ + Isovaleryl-CoA + 6 Malonyl CoA + 12 NADPH → 6 CO2 + 7 CoA + Fatty acid (Iso-C17:0) + 5 H2O + 12 NADP+  (cytosol)
   Genes: (fabD and fabF and fabG and fabHA and fabI and ycsD) or (fabD and fabF and fabG and fabHB and fabL and fabZ)

7. B-ketoacyl synthetase (Anteiso-C17:0), EC 2.3.1.41
   2-Methylbutanoyl-CoA + 17 H+ + 6 Malonyl CoA + 12 NADPH → 6 CO2 + 7 CoA + Fatty acid (Anteiso-C17:0) + 5 H2O + 12 NADP+  (cytosol)
   Genes: (fabD and fabF and fabG and fabI and ycsD) or (fabD and fabF and fabG and fabHB and fabL and fabZ)

Genes: fabD, fabF, fabG, fabHA, fabI, ycsD, fabHB, fabL, fabZ

Subsystem: Fatty acid synthesis